Pathway: Amino sugar and nucleotide sugar metabolism - Corynebacterium pseudotuberculosis FRC41
KEGG pathway cpu00520
Organism: Corynebacterium pseudotuberculosis FRC41 (Prokaryotes > Bacteria > Actinomycetota > Corynebacterium)
Derived from the reference map by orthology, which does not show that the pathway is active here.
Class: Metabolism > Glycan biosynthesis and metabolism

[UDP-MurNAc biosynthesis, Fru-6P => UDP-MurNAc (module M00995, complete in this genome)]
1. D-Fructose 6-phosphate => D-Glucosamine 6-phosphate. L-Glutamine + D-Fructose 6-phosphate <=> L-Glutamate + D-Glucosamine 6-phosphate (R00768, EC 2.6.1.16). Catalysed by glutamine---fructose-6-phosphate transaminase (isomerizing): glmS (CPFRC_07610).
2. D-Glucosamine 6-phosphate <=> alpha-D-Glucosamine 1-phosphate. alpha-D-Glucosamine 1-phosphate <=> D-Glucosamine 6-phosphate (R02060, EC 5.4.2.10). Catalysed by phosphoglucosamine mutase: CPFRC_02065.
3. alpha-D-Glucosamine 1-phosphate => N-Acetyl-alpha-D-glucosamine 1-phosphate. Acetyl-CoA + alpha-D-Glucosamine 1-phosphate <=> CoA + N-Acetyl-alpha-D-glucosamine 1-phosphate (R05332, EC 2.3.1.157). Catalysed by bifunctional UDP-N-acetylglucosamine pyrophosphorylase / glucosamine-1-phosphate N-acetyltransferase: glmU (CPFRC_03545).
4. N-Acetyl-alpha-D-glucosamine 1-phosphate => UDP-N-acetyl-alpha-D-glucosamine. UTP + N-Acetyl-alpha-D-glucosamine 1-phosphate <=> Diphosphate + UDP-N-acetyl-alpha-D-glucosamine (R00416, EC 2.7.7.23). Catalysed by bifunctional UDP-N-acetylglucosamine pyrophosphorylase / glucosamine-1-phosphate N-acetyltransferase: glmU.
5. UDP-N-acetyl-alpha-D-glucosamine => UDP-N-acetyl-3-(1-carboxyvinyl)-D-glucosamine. Phosphoenolpyruvate + UDP-N-acetyl-alpha-D-glucosamine <=> UDP-N-acetyl-3-(1-carboxyvinyl)-D-glucosamine + Orthophosphate (R00660, EC 2.5.1.7). Catalysed by UDP-N-acetylglucosamine 1-carboxyvinyltransferase: murA (CPFRC_08560).
6. UDP-N-acetyl-3-(1-carboxyvinyl)-D-glucosamine => UDP-N-acetylmuramate. UDP-N-acetylmuramate + NAD+ <=> UDP-N-acetyl-3-(1-carboxyvinyl)-D-glucosamine + NADH + H+ (R03191, EC 1.3.1.98). Catalysed by UDP-N-acetylmuramate dehydrogenase: CPFRC_01310. Alternatively: UDP-N-acetylmuramate + NADP+ <=> UDP-N-acetyl-3-(1-carboxyvinyl)-D-glucosamine + NADPH + H+ (R03192, EC 1.3.1.98). Catalysed by UDP-N-acetylmuramate dehydrogenase: CPFRC_01310.

[UDP-Glc biosynthesis, Glc => UDP-Glc (module M00549, complete in this genome)]
1. alpha-D-Glucose => alpha-D-Glucose 6-phosphate. ATP + alpha-D-Glucose <=> ADP + alpha-D-Glucose 6-phosphate (R01786, EC 2.7.1.2). Catalysed by glucokinase: CPFRC_07140, CPFRC_10415. Alternatively: Polyphosphate + alpha-D-Glucose <=> Polyphosphate + alpha-D-Glucose 6-phosphate (R02189, EC 2.7.1.63). Catalysed by polyphosphate glucokinase: CPFRC_06100.
2. alpha-D-Glucose 6-phosphate <=> D-Glucose 1-phosphate. D-Glucose 1-phosphate <=> alpha-D-Glucose 6-phosphate (R00959, EC 5.4.2.2). Catalysed by phosphoglucomutase: CPFRC_08515.
3. D-Glucose 1-phosphate <=> UDP-glucose. UTP + D-Glucose 1-phosphate <=> Diphosphate + UDP-glucose (R00289, EC 2.7.7.9). Catalysed by UTP--glucose-1-phosphate uridylyltransferase: CPFRC_03360.

[GDP-Man biosynthesis, Fru-6P => GDP-Man (module M01000, complete in this genome)]
1. D-Fructose 6-phosphate <=> D-Mannose 6-phosphate. D-Mannose 6-phosphate <=> D-Fructose 6-phosphate (R00772, EC 5.3.1.8). Catalysed by mannose-6-phosphate isomerase: manA (CPFRC_02570).
2. D-Mannose 6-phosphate <=> D-Mannose 1-phosphate (R01818, EC 5.4.2.8). Catalysed by phosphomannomutase: CPFRC_00850, CPFRC_02390, CPFRC_02560.
3. D-Mannose 1-phosphate <=> GDP-mannose. GTP + D-Mannose 1-phosphate <=> Diphosphate + GDP-mannose (R00885, EC 2.7.7.13). Catalysed by mannose-1-phosphate guanylyltransferase: CPFRC_02535.

[UDP-Gal biosynthesis, Gal => UDP-Gal (module M00554, complete in this genome)]
1. alpha-D-Galactose => alpha-D-Galactose 1-phosphate. ATP + alpha-D-Galactose <=> ADP + alpha-D-Galactose 1-phosphate (R01092, EC 2.7.1.6). Catalysed by galactokinase: galK (CPFRC_04070), CPFRC_07485.
2. alpha-D-Galactose 1-phosphate <=> UDP-alpha-D-galactose. UDP-glucose + alpha-D-Galactose 1-phosphate <=> D-Glucose 1-phosphate + UDP-alpha-D-galactose (R00955, EC 2.7.7.12). Catalysed by UDPglucose--hexose-1-phosphate uridylyltransferase: galT (CPFRC_04065).

[UDP-Galf biosynthesis, UDP-Glc => UDP-Galf (module M01004, complete in this genome)]
1. UDP-glucose <=> UDP-alpha-D-galactose (R00291, EC 5.1.3.2). Catalysed by UDP-glucose 4-epimerase: galE (CPFRC_06150).
2. UDP-alpha-D-galactose <=> UDP-alpha-D-galactofuranose (R00505, EC 5.4.99.9). Catalysed by UDP-galactopyranose mutase: glf (CPFRC_09955).

[Further reactions]
- UDP-glucose => UDP-glucuronate. UDP-glucose + H2O + 2 NAD+ <=> UDP-glucuronate + 2 NADH + 2 H+ (R00286, EC 1.1.1.22). Catalysed by UDPglucose 6-dehydrogenase: CPFRC_09765.
- D-Glucosamine 6-phosphate => D-Fructose 6-phosphate. D-Glucosamine 6-phosphate + H2O <=> D-Fructose 6-phosphate + Ammonia (R00765, EC 3.5.99.6). Catalysed by glucosamine-6-phosphate deaminase: nagB (CPFRC_10400).
- N-Acetyl-D-mannosamine 6-phosphate <=> N-Acetyl-D-glucosamine 6-phosphate. N-Acetyl-D-glucosamine 6-phosphate <=> N-Acetyl-D-mannosamine 6-phosphate (R02087, EC 5.1.3.9). Catalysed by N-acylglucosamine-6-phosphate 2-epimerase: CPFRC_10410.
- N-Acetyl-D-glucosamine 6-phosphate => D-Glucosamine 6-phosphate. N-Acetyl-D-glucosamine 6-phosphate + H2O <=> D-Glucosamine 6-phosphate + Acetate (R02059, EC 3.5.1.25). Catalysed by N-acetylglucosamine-6-phosphate deacetylase: CPFRC_10405.
- N-Acetyl-D-glucosamine => N-Acetyl-D-glucosamine 6-phosphate. Protein N(pi)-phospho-L-histidine + N-Acetyl-D-glucosamine <=> Protein histidine + N-Acetyl-D-glucosamine 6-phosphate (R05199, EC 2.7.1.193). Catalysed by sugar PTS system EIIA component: CPFRC_00645; N-acetylglucosamine PTS system EIICBA or EIICB component: CPFRC_00640.
- Chitobiose => N-Acetyl-D-glucosamine. Chitobiose + H2O <=> 2 N-Acetyl-D-glucosamine (R00022, EC 3.2.1.52). Catalysed by beta-N-acetylhexosaminidase: CPFRC_09790.
- N-Acetylmuramate => N-Acetylmuramic acid 6-phosphate. N-Acetylmuramate + Protein N(pi)-phospho-L-histidine <=> N-Acetylmuramic acid 6-phosphate + Protein histidine (R08559, EC 2.7.1.192). Catalysed by sugar PTS system EIIA component: CPFRC_00645.
- alpha-D-Glucose 6-phosphate <=> beta-D-Fructose 6-phosphate (R02740, EC 5.3.1.9). Catalysed by glucose-6-phosphate isomerase: CPFRC_03215.
- alpha-D-Glucose 6-phosphate <=> D-Fructose 6-phosphate (R13199, EC 5.3.1.9). Catalysed by glucose-6-phosphate isomerase: CPFRC_03215.
- D-Glucose 1-phosphate <=> ADP-glucose. ATP + D-Glucose 1-phosphate <=> Diphosphate + ADP-glucose (R00948, EC 2.7.7.27). Catalysed by glucose-1-phosphate adenylyltransferase: glgC (CPFRC_03965).
- D-Glucose 1-phosphate => dTDP-glucose. dTTP + D-Glucose 1-phosphate <=> Diphosphate + dTDP-glucose (R02328, EC 2.7.7.24). Catalysed by glucose-1-phosphate thymidylyltransferase: rfbA (CPFRC_01200).
- UDP-L-arabinose <=> UDP-L-arabinofuranose (R09009, EC 5.4.99.9). Catalysed by UDP-galactopyranose mutase: glf.
- D-Glucose => alpha-D-Glucose 6-phosphate. Protein N(pi)-phospho-L-histidine + D-Glucose <=> Protein histidine + alpha-D-Glucose 6-phosphate (R02738, EC 2.7.1.199). Catalysed by sugar PTS system EIIA component: CPFRC_00645.

[Modules complete in this genome]
- UDP-Glc biosynthesis, Glc => UDP-Glc (M00549)
- UDP-Gal biosynthesis, Gal => UDP-Gal (M00554)
- UDP-GlcNAc biosynthesis, prokaryotes, Fru-6P => UDP-GlcNAc (M00909)
- UDP-MurNAc biosynthesis, Fru-6P => UDP-MurNAc (M00995)
- UDP-Galf biosynthesis, UDP-Glc => UDP-Galf (M01004)
- GDP-Man biosynthesis, Fru-6P => GDP-Man (M01000)
